Glycerolipid Metabolism in Saccharomyces cerevisiae S288C
Subsystem of iMM904_peroxisome_fbc2 (silicolife/yeastchassis), a genome-scale metabolic model of Saccharomyces cerevisiae S288C. It holds 12 reactions and 18 genes.

1. alcohol dehydrogenase glycerol NADP, EC 1.1.1.2, 1.1.1.21, 1.1.1.372
   D Glyceraldehyde + H + Nicotinamide adenine dinucleotide phosphate reduced → Glycerol + NADP+  (cytosol)
   Genes: YPR1 [YDR368W] or GRE3 [YHR104W]

2. Glycerol dehydrogenase NADP dependent, EC 1.1.1.6
   Glycerol + NADP+ → Dihydroxyacetone + H + Nicotinamide adenine dinucleotide phosphate reduced  (cytosol)
   Genes: GCY1 [YOR120W]

3. dihydroxyacetone kinase, EC 2.7.1.29
   ATP + Dihydroxyacetone → ADP + Dihydroxyacetone phosphate + H  (cytosol)
   Genes: DAK2 [YFL053W] or DAK1 [YML070W]

4. glycerol 3 phosphate dehydrogenase NAD, EC 1.1.1.8
   Dihydroxyacetone phosphate + H + Nicotinamide adenine dinucleotide reduced → Glycerol 3 phosphate + NAD+  (cytosol)
   Genes: GPD1 [YDL022W]

5. glycerol 3 phosphatase, EC 3.1.3.2, 3.1.3.21
   Glycerol 3 phosphate + H2O → Glycerol + Phosphate  (cytosol)
   Genes: GPP2 [YER062C] or GPP1 [YIL053W]

6. glycerol kinase, EC 2.7.1.30
   ATP + Glycerol → ADP + Glycerol 3 phosphate + H  (cytosol)
   Genes: GUT1 [YHL032C]

7. Glycerophosphodiester phosphodiesterase Glycerophosphocholine, EC 3.1.4.46
   sn Glycero 3 phosphocholine + H2O → Choline + Glycerol 3 phosphate + H  (cytosol)
   Genes: GDE1 [YPL110C]

8. glycerol 3 phosphate dehydrogenase NAD mitochondrial, EC 1.1.1.8
   Dihydroxyacetone phosphate + H + Nicotinamide adenine dinucleotide reduced → Glycerol 3 phosphate + NAD+  (mitochondria)
   Genes: GPD2 [YOL059W]

9. glycerol 3 phosphate dehydrogenase FAD mitochondrial, EC 1.1.99.5
   FAD + Glycerol 3 phosphate → Dihydroxyacetone phosphate + FADH2  (mitochondria)
   Genes: GUT2 [YIL155C]

10. phosphatidylcholine diacylglycerol acyltransferase, EC 2.3.1.43
   1 2 Diacylglycerol yeast specific + Phosphatidylcholine yeast specific → 1 Acyl sn glycerol 3 phosphocholine yeast specific + triglyceride yeast specific  (cytosol)
   Genes: LRO1 [YNR008W]

11. Triacylglycerol lipase yeast specific
   H2O + 0.01 triglyceride yeast specific → 0.01 1 2 Diacylglycerol yeast specific + 0.02 Decanoate n C100 + 0.06 Dodecanoate n C120 + H + 0.27 Hexadecanoate n C160 + 0.17 Hexadecenoate n C161 + 0.05 octadecanoate n C180 + 0.24 octadecenoate n C181 + 0.09 octadecadienoate n C182 + 0.1 tetradecanoate n C140  (cytosol)
   Genes: TGL2 [YDR058C] or TGL3 [YMR313C]

12. triglycerol synthesis
   0.01 1 2 Diacylglycerol yeast specific + 0.02 Decanoyl CoA n C100CoA + 0.06 Dodecanoyl CoA n C120CoA + 0.17 Hexadecenoyl CoA n C161CoA + 0.09 Octadecynoyl CoA n C182CoA + 0.24 Octadecenoyl CoA n C181CoA + 0.27 Palmitoyl CoA n C160CoA + 0.05 Stearoyl CoA n C180CoA + 0.1 Tetradecanoyl CoA n C140CoA → CoA + 0.01 triglyceride yeast specific  (cytosol)
   Genes: ARE1 [YCR048W] or ARE2 [YNR019W] or DGA1 [YOR245C]

Genes: YPR1, GRE3, DAK2, DAK1, GPD1, GPD2, GUT2, GPP2, GPP1, GCY1, GUT1, GDE1, LRO1, TGL2, TGL3, ARE1, ARE2, DGA1